A KEGG organism pathway
Organism: Pasteurella multocida subsp. multocida HN06 (Prokaryotes > Bacteria > other Gammaproteobacteria > Pasteurella) (part 5 of 6)
The steps and any description are KEGG's general ones. This genome's genes are matched to them by orthology.

Further reactions:
- Glyoxylate <=> Glycolate. Glycolate + NAD+ <=> Glyoxylate + NADH + H+ (R00717, EC 1.1.1.29). Catalysed by glycerate dehydrogenase: hprA.
- 2-Oxoglutarate <=> Succinyl-CoA. 2-Oxoglutarate + CoA + NAD+ <=> Succinyl-CoA + CO2 + NADH + H+ (R08549, EC 1.2.1.105). Catalysed by 2-oxoglutarate dehydrogenase E1 component: sucA; dihydrolipoyl dehydrogenase: pdhD; 2-oxoglutarate dehydrogenase E2 component (dihydrolipoamide succinyltransferase): sucB.
- L-Glutamine <=> D-Glutamine (R00579, EC 5.1.1.10). Catalysed by amino-acid racemase: racX.
- Succinate semialdehyde <=> 2,4-Dihydroxyhept-2-enedioate. Succinate semialdehyde + Pyruvate <=> 2,4-Dihydroxyhept-2-enedioate (R01647, EC 4.1.2.52). Catalysed by 4-hydroxy-2-oxoheptanedioate aldolase: hpcH (PMCN06_1802).
- (9Z,12Z,15Z)-Octadecatrienoic acid <=> Phosphatidylcholine. Phosphatidylcholine + H2O <=> 1-Acyl-sn-glycero-3-phosphocholine + (9Z,12Z,15Z)-Octadecatrienoic acid (R07859, EC 3.1.1.4). Catalysed by phospholipase A1/A2: pldA (PMCN06_1685).
- (9Z,12Z,15Z)-Octadecatrienoic acid <=> Phosphatidylcholine. Phosphatidylcholine + H2O <=> 2-Acyl-sn-glycero-3-phosphocholine + (9Z,12Z,15Z)-Octadecatrienoic acid (R07860, EC 3.1.1.32). Catalysed by phospholipase A1/A2: pldA.
- 4-Hydroxyphenylacetate <=> 3,4-Dihydroxyphenylacetate. 4-Hydroxyphenylacetate + Oxygen + NADH + H+ <=> 3,4-Dihydroxyphenylacetate + NAD+ + H2O (R02698, EC 1.14.14.9). Catalysed by 4-hydroxyphenylacetate 3-monooxygenase: hpaB (PMCN06_1790); flavin reductase (NADH): hpaC.
- Itaconate <=> Itaconyl-CoA. ATP + Itaconate + CoA <=> ADP + Orthophosphate + Itaconyl-CoA (R02404, EC 6.2.1.5). Catalysed by succinyl-CoA synthetase alpha subunit: sucD; succinyl-CoA synthetase beta subunit: sucC.
- Glycerone phosphate <=> Methylglyoxal. Glycerone phosphate <=> Methylglyoxal + Orthophosphate (R01016, EC 4.2.3.3). Catalysed by methylglyoxal synthase: mgsA (PMCN06_0413).
- GTP <=> GMP. GTP + H2O <=> GMP + Diphosphate (R00426, EC 3.6.1.9). Catalysed by nucleoside triphosphate diphosphatase: mazG.
- GTP <=> Guanosine 3'-diphosphate 5'-triphosphate. ATP + GTP <=> AMP + Guanosine 3'-diphosphate 5'-triphosphate (R00429, EC 2.7.6.5). Catalysed by GTP pyrophosphokinase: relA (PMCN06_1507); GTP diphosphokinase / guanosine-3',5'-bis(diphosphate) 3'-diphosphatase: spoT (PMCN06_0314).
- Guanosine 3'-diphosphate 5'-triphosphate <=> Guanosine 3',5'-bis(diphosphate). Guanosine 3'-diphosphate 5'-triphosphate + H2O <=> Guanosine 3',5'-bis(diphosphate) + Orthophosphate (R03409, EC 3.6.1.11, 3.6.1.40). Catalysed by exopolyphosphatase / guanosine-5'-triphosphate,3'-diphosphate pyrophosphatase: gppA (PMCN06_1564).
- Guanosine 3',5'-bis(diphosphate) <=> GDP. Guanosine 3',5'-bis(diphosphate) + H2O <=> GDP + Diphosphate (R00336, EC 3.1.7.2). Catalysed by GTP diphosphokinase / guanosine-3',5'-bis(diphosphate) 3'-diphosphatase: spoT.
- GDP <=> GTP. GTP + Pyruvate <=> GDP + Phosphoenolpyruvate (R00430, EC 2.7.1.40). Catalysed by pyruvate kinase: pykA.
- GTP <=> 3',5'-Cyclic GMP. GTP <=> 3',5'-Cyclic GMP + Diphosphate (R00434, EC 4.6.1.1). Catalysed by adenylate cyclase, class 1: cyaA (PMCN06_1560).
- Guanine <=> GMP. GMP + Diphosphate <=> Guanine + 5-Phospho-alpha-D-ribose 1-diphosphate (R01229, EC 2.4.2.22, 2.4.2.8). Catalysed by hypoxanthine phosphoribosyltransferase: hpt (PMCN06_1182); xanthine phosphoribosyltransferase: gpt (PMCN06_1619).
- Xanthine <=> Xanthosine 5'-phosphate. Xanthosine 5'-phosphate + Diphosphate <=> Xanthine + 5-Phospho-alpha-D-ribose 1-diphosphate (R02142, EC 2.4.2.22, 2.4.2.8). Catalysed by hypoxanthine phosphoribosyltransferase: hpt; xanthine phosphoribosyltransferase: gpt.
- Xanthosine 5'-phosphate <=> Xanthosine. Xanthosine 5'-phosphate + H2O <=> Xanthosine + Orthophosphate (R02719, EC 3.1.3.5). Catalysed by 5'/3'-nucleotidase: surE; 5'-nucleotidase / UDP-sugar diphosphatase: ushA.
- Xanthosine <=> Xanthine. Xanthosine + Orthophosphate <=> Xanthine + alpha-D-Ribose 1-phosphate (R02297, EC 2.4.2.1). Catalysed by purine-nucleoside phosphorylase: deoD.
- dGTP <=> dGMP. dGTP + H2O <=> dGMP + Diphosphate (R01855, EC 3.6.1.-). Catalysed by XTP/dITP diphosphohydrolase: PMCN06_2192.
- dGTP <=> Deoxyguanosine. dGTP + H2O <=> Deoxyguanosine + Triphosphate (R01856, EC 3.1.5.1). Catalysed by dGTPase: PMCN06_0956.
- Deoxyguanosine <=> dGMP. dGMP + H2O <=> Deoxyguanosine + Orthophosphate (R01968, EC 3.1.3.5, 3.1.3.89). Catalysed by 5'/3'-nucleotidase: surE; 5'-nucleotidase: PMCN06_1384; 5'-deoxynucleotidase: yfbR (PMCN06_0811); 5'-nucleotidase / UDP-sugar diphosphatase: ushA.
- Deoxyguanosine <=> Guanine. Deoxyguanosine + Orthophosphate <=> Guanine + 2-Deoxy-D-ribose 1-phosphate (R01969, EC 2.4.2.1). Catalysed by purine-nucleoside phosphorylase: deoD.
- GTP <=> dGTP. GTP + Formate <=> dGTP + CO2 + H2O (R11633, EC 1.1.98.6). Catalysed by ribonucleoside-triphosphate reductase (formate): nrdD (PMCN06_0293).
- Dihydrofolate <=> Folate. Dihydrofolate + NAD+ <=> Folate + NADH + H+ (R02235, EC 1.5.1.3). Catalysed by dihydrofolate reductase: folA.
- Folate <=> Tetrahydrofolate. Tetrahydrofolate + 2 NAD+ <=> Folate + 2 NADH + 2 H+ (R00937, EC 1.5.1.3). Catalysed by dihydrofolate reductase: folA.
- Tetrahydrofolate <=> 10-Formyltetrahydrofolate. 10-Formyltetrahydrofolate + H2O <=> Formate + Tetrahydrofolate (R00944, EC 3.5.1.10). Catalysed by formyltetrahydrofolate deformylase: purU (PMCN06_0951).
- Folinic acid <=> 5,10-Methenyltetrahydrofolate. ATP + Folinic acid + H+ <=> ADP + Orthophosphate + 5,10-Methenyltetrahydrofolate (R02301, EC 6.3.3.2). Catalysed by 5-formyltetrahydrofolate cyclo-ligase: PMCN06_2125.
- Tetrahydrofolate <=> 10-Formyltetrahydrofolate. L-Methionyl-tRNA + 10-Formyltetrahydrofolate <=> Tetrahydrofolate + N-Formylmethionyl-tRNA (R03940, EC 2.1.2.9). Catalysed by methionyl-tRNA formyltransferase: fmt (PMCN06_1822).
- Tetrahydrofolate <=> 5,10-Methenyltetrahydrofolate. 5'-Phosphoribosylglycinamide + 5,10-Methenyltetrahydrofolate + H2O <=> 5'-Phosphoribosyl-N-formylglycinamide + Tetrahydrofolate (R04326, EC 2.1.2.2). Catalysed by phosphoribosylglycinamide formyltransferase 1: purN.
- Folate <=> Tetrahydrofolate. Tetrahydrofolate + 2 NADP+ <=> Folate + 2 NADPH + 2 H+ (R00940, EC 1.5.1.3). Catalysed by dihydrofolate reductase: folA.
- Dihydrofolate <=> Folate. Dihydrofolate + NADP+ <=> Folate + NADPH + H+ (R02236, EC 1.5.1.3). Catalysed by dihydrofolate reductase: folA.
- L-Methionine <=> Methanethiol. O-Acetyl-L-homoserine + Methanethiol <=> L-Methionine + Acetate (R00651, EC 2.5.1.49). Catalysed by O-acetylhomoserine (thiol)-lyase: metY (PMCN06_0800).
- Thiosulfate <=> Sulfite. Thiosulfate + Cyanide ion <=> Sulfite + Thiocyanate (R01931, EC 2.8.1.1). Catalysed by thiosulfate sulfurtransferase: glpE (PMCN06_1695).
- P1,P4-Bis(5'-adenosyl)tetraphosphate <=> ADP. P1,P4-Bis(5'-adenosyl)tetraphosphate + H2O <=> 2 ADP (R00125, EC 3.6.1.41). Catalysed by bis(5'-nucleosyl)-tetraphosphatase (symmetrical): adaH (PMCN06_2252).
- AMP <=> Adenine. AMP + H2O <=> Adenine + D-Ribose 5-phosphate (R00182, EC 3.2.2.4). Catalysed by pyrimidine/purine-5'-nucleotide nucleosidase: ygdH (PMCN06_0496).
- Adenosine <=> Adenine. Adenosine + Orthophosphate <=> Adenine + alpha-D-Ribose 1-phosphate (R01561, EC 2.4.2.1). Catalysed by purine-nucleoside phosphorylase: deoD; purine-nucleoside/S-methyl-5'-thioadenosine phosphorylase / adenosine deaminase: PMCN06_2128.
- AMP <=> Adenine. AMP + Diphosphate <=> Adenine + 5-Phospho-alpha-D-ribose 1-diphosphate (R00190, EC 2.4.2.7). Catalysed by adenine phosphoribosyltransferase: apt (PMCN06_0382).
- ATP <=> AMP. ATP + H2O <=> AMP + Diphosphate (R00087, EC 3.6.1.9). Catalysed by nucleoside triphosphate diphosphatase: mazG.
- ATP <=> 3',5'-Cyclic AMP. ATP <=> 3',5'-Cyclic AMP + Diphosphate (R00089, EC 4.6.1.1). Catalysed by adenylate cyclase, class 1: cyaA.
- 3',5'-Cyclic AMP <=> AMP. 3',5'-Cyclic AMP + H2O <=> AMP (R00191, EC 3.1.4.53). Catalysed by 3',5'-cyclic-AMP phosphodiesterase: icc (PMCN06_0211).
- dATP <=> dADP. dATP + Pyruvate <=> dADP + Phosphoenolpyruvate (R01138, EC 2.7.1.40). Catalysed by pyruvate kinase: pykA.
- dADP <=> dAMP. ATP + dAMP <=> ADP + dADP (R01547, EC 2.7.4.3). Catalysed by adenylate kinase: adk.
- dAMP <=> Deoxyadenosine. dAMP + H2O <=> Deoxyadenosine + Orthophosphate (R02088, EC 3.1.3.5, 3.1.3.89). Catalysed by 5'/3'-nucleotidase: surE; 5'-nucleotidase: PMCN06_1384; 5'-deoxynucleotidase: yfbR; 5'-nucleotidase / UDP-sugar diphosphatase: ushA.
- Deoxyadenosine <=> Adenine. Deoxyadenosine + Orthophosphate <=> Adenine + 2-Deoxy-D-ribose 1-phosphate (R02557, EC 2.4.2.1). Catalysed by purine-nucleoside phosphorylase: deoD.
- ATP <=> dATP. ATP + Formate <=> dATP + CO2 + H2O (R11634, EC 1.1.98.6). Catalysed by ribonucleoside-triphosphate reductase (formate): nrdD.
- Dimethyl sulfide <=> Dimethyl sulfoxide. Dimethyl sulfide + Menaquinone + H2O <=> Dimethyl sulfoxide + Menaquinol (R09501, EC 1.8.5.3). Catalysed by anaerobic dimethyl sulfoxide reductase subunit B: dmsB (PMCN06_1595); anaerobic dimethyl sulfoxide reductase subunit C: dmsC (PMCN06_1594).
- L-Methionine <=> L-Methionine S-oxide. L-Methionine + Thioredoxin disulfide + H2O <=> L-Methionine S-oxide + Thioredoxin (R02025, EC 1.8.4.14). Catalysed by L-methionine (R)-S-oxide reductase: PMCN06_0031.
- 1-(5'-Phosphoribosyl)-5-amino-4-imidazolecarboxamide <=> 5-Amino-4-imidazolecarboxyamide. 1-(5'-Phosphoribosyl)-5-amino-4-imidazolecarboxamide + Diphosphate <=> 5-Amino-4-imidazolecarboxyamide + 5-Phospho-alpha-D-ribose 1-diphosphate (R04378, EC 2.4.2.7). Catalysed by adenine phosphoribosyltransferase: apt.
- Inosine <=> Hypoxanthine. Inosine + H2O <=> Hypoxanthine + D-Ribose (R01770, EC 3.2.2.2). Catalysed by inosine/uridine nucleosidase: rihA (PMCN06_1590).
- Hypoxanthine <=> Deoxyinosine. Deoxyinosine + Orthophosphate <=> Hypoxanthine + 2-Deoxy-D-ribose 1-phosphate (R02748, EC 2.4.2.1). Catalysed by purine-nucleoside phosphorylase: deoD.
- IMP <=> Hypoxanthine. IMP + Diphosphate <=> Hypoxanthine + 5-Phospho-alpha-D-ribose 1-diphosphate (R01132, EC 2.4.2.8). Catalysed by hypoxanthine phosphoribosyltransferase: hpt.
- Dimethylallyl diphosphate <=> tRNA containing 6-isopentenyladenosine. Dimethylallyl diphosphate + tRNA adenine <=> Diphosphate + tRNA containing 6-isopentenyladenosine (R01122, EC 2.5.1.75). Catalysed by tRNA dimethylallyltransferase: miaA (PMCN06_0982).
- 3-Methyl-2-oxobutanoic acid <=> L-Valine. L-Valine + Pyruvate <=> 3-Methyl-2-oxobutanoic acid + L-Alanine (R01215, EC 2.6.1.66). Catalysed by alanine-synthesizing transaminase: alaA.
- 2-Oxobutanoate <=> Propanoyl-CoA. 2-Oxobutanoate + CoA <=> Propanoyl-CoA + Formate (R06987, EC 2.3.1.54). Catalysed by formate C-acetyltransferase: pflB.
- alpha-D-Glucose <=> D-Fructose (R00878, EC 5.3.1.5). Catalysed by xylose isomerase: xylA (PMCN06_1622).
- D-Fructose <=> D-Fructose 6-phosphate. ATP + D-Fructose <=> ADP + D-Fructose 6-phosphate (R00760, EC 2.7.1.4). Catalysed by fructokinase: scrK (PMCN06_1522), scrK (PMCN06_1632).
- D-Fructose 1-phosphate <=> Glycerone phosphate. D-Fructose 1-phosphate <=> Glycerone phosphate + D-Glyceraldehyde (R02568, EC 4.1.2.13). Catalysed by fructose-bisphosphate aldolase, class II: fbaA.
- D-Fructose 1-phosphate <=> D-Fructose 1,6-bisphosphate. ATP + D-Fructose 1-phosphate <=> ADP + D-Fructose 1,6-bisphosphate (R13203, EC 2.7.1.56). Catalysed by 1-phosphofructokinase: fruK (PMCN06_1575).
- D-Mannose <=> D-Mannose 6-phosphate. Protein N(pi)-phospho-L-histidine + D-Mannose <=> Protein histidine + D-Mannose 6-phosphate (R02630, EC 2.7.1.191). Catalysed by mannose PTS system EIIAB component: manX (PMCN06_0908); mannose PTS system EIIC component: manY (PMCN06_0907); mannose PTS system EIID component: manZ (PMCN06_0906).
- alpha-D-Glucose <=> beta-D-Glucose (R01602, EC 5.1.3.3). Catalysed by aldose 1-epimerase: galM.
- alpha-D-Glucose 6-phosphate <=> alpha-D-Glucose. Protein N(pi)-phospho-L-histidine + D-Glucose <=> Protein histidine + alpha-D-Glucose 6-phosphate (R02738, EC 2.7.1.199). Catalysed by sugar PTS system EIIA component: crr (PMCN06_0974); glucose PTS system EIICB or EIICBA component: ptsG (PMCN06_1599).
- CTP <=> CMP. CTP + H2O <=> CMP + Diphosphate (R00515, EC 3.6.1.9, 3.6.1.-). Catalysed by nucleoside triphosphate diphosphatase: mazG; nucleoside triphosphate pyrophosphatase: maf (PMCN06_1933).
- CMP <=> Cytosine. CMP + H2O <=> Cytosine + D-Ribose 5-phosphate (R00510, EC 3.2.2.10). Catalysed by pyrimidine/purine-5'-nucleotide nucleosidase: ygdH.
- CMP <=> Cytidine. CMP + H2O <=> Cytidine + Orthophosphate (R00511, EC 3.1.3.5, 3.1.3.-). Catalysed by 5'/3'-nucleotidase: surE; pyrimidine 5'-nucleotidase: yjjG (PMCN06_1490); 5'-nucleotidase / UDP-sugar diphosphatase: ushA.
- Cytidine <=> Uridine. Cytidine + H2O <=> Uridine + Ammonia (R01878, EC 3.5.4.5). Catalysed by cytidine deaminase: cdd (PMCN06_1034).
- Uridine <=> Uracil. Uridine + H2O <=> Uracil + D-Ribose (R01080, EC 3.2.2.3). Catalysed by inosine/uridine nucleosidase: rihA.
- Uracil <=> Cytosine. Cytosine + H2O <=> Uracil + Ammonia (R00974, EC 3.5.4.1). Catalysed by cytosine/creatinine deaminase: codA (PMCN06_0595).
- CMP <=> Cytidine. ATP + Cytidine <=> ADP + CMP (R00513, EC 2.7.1.48). Catalysed by uridine kinase: udk (PMCN06_0280).
- CMP <=> Cytidine. UTP + Cytidine <=> UDP + CMP (R00516). Catalysed by uridine kinase: udk.
- CMP <=> Cytidine. GTP + Cytidine <=> GDP + CMP (R00517, EC 2.7.1.48). Catalysed by uridine kinase: udk.
- CMP <=> Cytidine. dATP + Cytidine <=> dADP + CMP (R01548). Catalysed by uridine kinase: udk.
- CMP <=> Cytidine. dGTP + Cytidine <=> dGDP + CMP (R02091). Catalysed by uridine kinase: udk.
- CMP <=> Cytidine. dCTP + Cytidine <=> dCDP + CMP (R02371). Catalysed by uridine kinase: udk.
- CMP <=> Cytidine. dUTP + Cytidine <=> dUDP + CMP (R02372). Catalysed by uridine kinase: udk.
- CDP <=> CMP. ATP + CMP <=> ADP + CDP (R00512, EC 2.7.4.25). Catalysed by CMP/dCMP kinase: cmkA (PMCN06_0872).
- dCTP <=> dUTP. dCTP + H2O <=> dUTP + Ammonia (R02325, EC 3.5.4.13). Catalysed by dCTP deaminase: dcd (PMCN06_0281).
- dUDP <=> dUMP. ATP + dUMP <=> ADP + dUDP (R02098, EC 2.7.4.9). Catalysed by dTMP kinase: tmk.
- dUTP <=> UTP. UTP + Formate <=> dUTP + CO2 + H2O (R11635, EC 1.1.98.6). Catalysed by ribonucleoside-triphosphate reductase (formate): nrdD.
- CTP <=> dCTP. CTP + Formate <=> dCTP + CO2 + H2O (R11636, EC 1.1.98.6). Catalysed by ribonucleoside-triphosphate reductase (formate): nrdD.
- Glutaconyl-1-CoA <=> Crotonoyl-CoA. Glutaconyl-1-CoA <=> Crotonoyl-CoA + CO2 (R03028, EC 1.3.8.6, 7.2.4.5). Catalysed by carboxybiotin decarboxylase: oadB.
- L-Serine <=> D-Serine (R00589, EC 5.1.1.10). Catalysed by amino-acid racemase: racX.
- L-Serine <=> Dehydroalanine. L-Serine <=> Dehydroalanine + H2O (R00590, EC 4.3.1.17). Catalysed by L-serine dehydratase: sdaA.
- L-Serine <=> 5,10-Methylenetetrahydromethanopterin. L-Serine + 5,6,7,8-Tetrahydromethanopterin <=> 5,10-Methylenetetrahydromethanopterin + Glycine + H2O (R09099, EC 2.1.2.1). Catalysed by glycine hydroxymethyltransferase: glyA.
- Chitobiose <=> N-Acetyl-D-glucosamine. Chitobiose + H2O <=> 2 N-Acetyl-D-glucosamine (R00022, EC 3.2.1.52). Catalysed by beta-N-acetylhexosaminidase: nagZ (PMCN06_1236).
- Uroporphyrinogen I <=> Coproporphyrinogen I. Uroporphyrinogen I <=> Coproporphyrinogen I + 4 CO2 (R04972, EC 4.1.1.37). Catalysed by uroporphyrinogen decarboxylase: uroD.
- Hydroxyproline <=> L-1-Pyrroline-3-hydroxy-5-carboxylate. Hydroxyproline + NAD+ <=> L-1-Pyrroline-3-hydroxy-5-carboxylate + NADH + H+ (R03291, EC 1.5.1.2). Catalysed by pyrroline-5-carboxylate reductase: proC.
- Hydroxyproline <=> L-1-Pyrroline-3-hydroxy-5-carboxylate. Hydroxyproline + NADP+ <=> L-1-Pyrroline-3-hydroxy-5-carboxylate + NADPH + H+ (R03293, EC 1.5.1.2). Catalysed by pyrroline-5-carboxylate reductase: proC.
- UMP <=> UTP. UTP + H2O <=> UMP + Diphosphate (R00662, EC 3.6.1.9, 3.6.1.-). Catalysed by nucleoside triphosphate diphosphatase: mazG; nucleoside triphosphate pyrophosphatase: maf.
- UMP <=> Uridine. UMP + H2O <=> Uridine + Orthophosphate (R00963, EC 3.1.3.5, 3.1.3.-). Catalysed by 5'/3'-nucleotidase: surE; pyrimidine 5'-nucleotidase: yjjG; 5'-nucleotidase / UDP-sugar diphosphatase: ushA.
- UMP <=> Uracil. UMP + Diphosphate <=> Uracil + 5-Phospho-alpha-D-ribose 1-diphosphate (R00966, EC 2.4.2.9). Catalysed by uracil phosphoribosyltransferase: upp (PMCN06_1291); pyrimidine operon attenuation protein / uracil phosphoribosyltransferase: pyrR (PMCN06_2255).
- UMP <=> Uridine. UTP + Uridine <=> UDP + UMP (R00967). Catalysed by uridine kinase: udk.
- UMP <=> Uridine. GTP + Uridine <=> GDP + UMP (R00968, EC 2.7.1.48). Catalysed by uridine kinase: udk.
- UMP <=> Uridine. ITP + Uridine <=> IDP + UMP (R00970). Catalysed by uridine kinase: udk.
- UMP <=> Uridine. dGTP + Uridine <=> dGDP + UMP (R01880). Catalysed by uridine kinase: udk.
- UMP <=> Uridine. dTTP + Uridine <=> dTDP + UMP (R02097). Catalysed by uridine kinase: udk.
- UMP <=> Uridine. dCTP + Uridine <=> dCDP + UMP (R02327). Catalysed by uridine kinase: udk.
- UMP <=> Uridine. dUTP + Uridine <=> dUDP + UMP (R02332). Catalysed by uridine kinase: udk.
- UMP <=> Uracil. UMP + H2O <=> Uracil + D-Ribose 5-phosphate (R12955, EC 3.2.2.10). Catalysed by pyrimidine/purine-5'-nucleotide nucleosidase: ygdH.
- Riboflavin <=> FMN. FMN + H2O <=> Riboflavin + Orthophosphate (R00548, EC 3.1.3.102). Catalysed by FMN hydrolase / 5-amino-6-(5-phospho-D-ribitylamino)uracil phosphatase: yigB.
- Thiamin diphosphate <=> Thiamin monophosphate. Thiamin diphosphate + H2O <=> Thiamin monophosphate + Orthophosphate (R00615, EC 3.6.1.-). Catalysed by ribosome biogenesis GTPase / thiamine phosphate phosphatase: rsgA.
- Thiamin diphosphate <=> Thiamin triphosphate. Thiamin diphosphate + ADP <=> Thiamin triphosphate + AMP (R11319, EC 2.7.4.3). Catalysed by adenylate kinase: adk.
- Inositol 1-phosphate <=> myo-Inositol. Inositol 1-phosphate + H2O <=> myo-Inositol + Orthophosphate (R01185, EC 3.1.3.25). Catalysed by myo-inositol-1(or 4)-monophosphatase: suhB.
- Menaquinone <=> Menaquinol. Menaquinone + H+ + NADH <=> Menaquinol + NAD+ (R02964, EC 1.6.5.2). Catalysed by NAD(P)H dehydrogenase (quinone): PMCN06_0965.
- 2-Polyprenyl-6-methoxyphenol <=> 2-Polyprenyl-6-methoxy-1,4-benzoquinone. 2-Polyprenyl-6-methoxyphenol + Oxygen <=> 2-Polyprenyl-6-methoxy-1,4-benzoquinone + H2O (R08773, EC 1.14.13.-). Catalysed by 2-octaprenyl-6-methoxyphenol hydroxylase: ubiH.
- 2-Polyprenyl-6-methoxy-1,4-benzoquinone <=> 2-Polyprenyl-3-methyl-6-methoxy-1,4-benzoquinone. 2-Polyprenyl-6-methoxy-1,4-benzoquinone + S-Adenosyl-L-methionine <=> 2-Polyprenyl-3-methyl-6-methoxy-1,4-benzoquinone + S-Adenosyl-L-homocysteine (R08774). Catalysed by demethylmenaquinone methyltransferase / 2-methoxy-6-polyprenyl-1,4-benzoquinol methylase: ubiE.
- 2-Polyprenyl-3-methyl-6-methoxy-1,4-benzoquinone <=> 2-Polyprenyl-3-methyl-5-hydroxy-6-methoxy-1,4-benzoquinone. 2-Polyprenyl-3-methyl-6-methoxy-1,4-benzoquinone + Reduced acceptor + Oxygen <=> 2-Polyprenyl-3-methyl-5-hydroxy-6-methoxy-1,4-benzoquinone + Acceptor + H2O (R08775, EC 1.14.13.-). Catalysed by 3-demethoxyubiquinol 3-hydroxylase: ubiF.
- Links Ubiquinol and Ubiquinone. 2 Ubiquinol + Oxygen + 4 H+ <=> 2 Ubiquinone + 2 H2O + 4 H+ (R11325, EC 7.1.1.7). Catalysed by cytochrome bd ubiquinol oxidase subunit I: cydA (PMCN06_0256); cytochrome bd ubiquinol oxidase subunit II: cydB (PMCN06_0257).
- Carboxynorspermidine <=> Norspermidine. Carboxynorspermidine <=> Norspermidine + CO2 (R09082, EC 4.1.1.96). Catalysed by carboxynorspermidine decarboxylase: nspC (PMCN06_0390).
- meso-2,6-Diaminoheptanedioate <=> UDP-N-acetylmuramoyl-L-alanyl-gamma-D-glutamyl-meso-2,6-diaminopimelate. ATP + UDP-N-acetylmuramoyl-L-alanyl-D-glutamate + meso-2,6-Diaminoheptanedioate <=> ADP + Orthophosphate + UDP-N-acetylmuramoyl-L-alanyl-gamma-D-glutamyl-meso-2,6-diaminopimelate (R02788, EC 6.3.2.13). Catalysed by UDP-N-acetylmuramoyl-L-alanyl-D-glutamate--2,6-diaminopimelate ligase: murE (PMCN06_1165).
- UDP-N-acetylmuramoyl-L-alanyl-gamma-D-glutamyl-meso-2,6-diaminopimelate <=> UDP-N-acetylmuramoyl-L-alanyl-D-glutamyl-6-carboxy-L-lysyl-D-alanyl-D-alanine. ATP + UDP-N-acetylmuramoyl-L-alanyl-gamma-D-glutamyl-meso-2,6-diaminopimelate + D-Alanyl-D-alanine <=> ADP + Orthophosphate + UDP-N-acetylmuramoyl-L-alanyl-D-glutamyl-6-carboxy-L-lysyl-D-alanyl-D-alanine (R04617, EC 6.3.2.10). Catalysed by UDP-N-acetylmuramoyl-tripeptide--D-alanyl-D-alanine ligase: murF (PMCN06_1164).
- UDP-N-acetylmuramoyl-L-alanyl-D-glutamyl-6-carboxy-L-lysyl-D-alanyl-D-alanine <=> Undecaprenyl-diphospho-N-acetylmuramoyl-L-alanyl-D-glutamyl-meso-2,6-diaminopimeloyl-D-alanyl-D-alanine. UDP-N-acetylmuramoyl-L-alanyl-D-glutamyl-6-carboxy-L-lysyl-D-alanyl-D-alanine + di-trans,poly-cis-Undecaprenyl phosphate <=> UMP + Undecaprenyl-diphospho-N-acetylmuramoyl-L-alanyl-D-glutamyl-meso-2,6-diaminopimeloyl-D-alanyl-D-alanine (R05630, EC 2.7.8.13). Catalysed by phospho-N-acetylmuramoyl-pentapeptide-transferase: mraY (PMCN06_1163).
- Undecaprenyl-diphospho-N-acetylmuramoyl-L-alanyl-D-glutamyl-meso-2,6-diaminopimeloyl-D-alanyl-D-alanine <=> Undecaprenyl-diphospho-N-acetylmuramoyl-(N-acetylglucosamine)-L-alanyl-D-glutamyl-meso-2,6-diaminopimeloyl-D-alanyl-D-alanine. Undecaprenyl-diphospho-N-acetylmuramoyl-L-alanyl-D-glutamyl-meso-2,6-diaminopimeloyl-D-alanyl-D-alanine + UDP-N-acetyl-alpha-D-glucosamine <=> Undecaprenyl-diphospho-N-acetylmuramoyl-(N-acetylglucosamine)-L-alanyl-D-glutamyl-meso-2,6-diaminopimeloyl-D-alanyl-D-alanine + UDP (R05032, EC 2.4.1.227). Catalysed by UDP-N-acetylglucosamine--N-acetylmuramyl-(pentapeptide) pyrophosphoryl-undecaprenol N-acetylglucosamine transferase: murG (PMCN06_1160).
- UDP-glucose <=> D-Glucose 1-phosphate. UDP-glucose + H2O <=> UMP + D-Glucose 1-phosphate (R00287, EC 3.6.1.9). Catalysed by nucleoside triphosphate diphosphatase: mazG.
- Sucrose <=> D-Glucose + D-Fructose. Sucrose + H2O <=> D-Fructose + D-Glucose (R00801, EC 3.2.1.26). Catalysed by beta-fructofuranosidase: scrB (PMCN06_1523).
- 3-Dehydro-L-gulonate <=> (4R,5S)-4,5,6-Trihydroxy-2,3-dioxohexanoate. 3-Dehydro-L-gulonate + NAD+ <=> (4R,5S)-4,5,6-Trihydroxy-2,3-dioxohexanoate + NADH + H+ (R02637, EC 1.1.1.130). Catalysed by 3-dehydro-L-gulonate 2-dehydrogenase: dlgD (PMCN06_1920).
- 3-Dehydro-L-gulonate <=> (4R,5S)-4,5,6-Trihydroxy-2,3-dioxohexanoate. 3-Dehydro-L-gulonate + NADP+ <=> (4R,5S)-4,5,6-Trihydroxy-2,3-dioxohexanoate + NADPH + H+ (R02639, EC 1.1.1.130). Catalysed by 3-dehydro-L-gulonate 2-dehydrogenase: dlgD.
- 3-Dehydro-L-gulonate <=> 3-Dehydro-L-gulonate 6-phosphate. 3-Dehydro-L-gulonate + ATP <=> 3-Dehydro-L-gulonate 6-phosphate + ADP (R07127, EC 2.7.1.53). Catalysed by L-xylulokinase: lyx (PMCN06_1911).
- L-Xylulose <=> L-Xylulose 5-phosphate. ATP + L-Xylulose <=> ADP + L-Xylulose 5-phosphate (R01901, EC 2.7.1.53). Catalysed by L-xylulokinase: lyx.
- O-Succinyl-L-homoserine <=> 2-Oxobutanoate. O-Succinyl-L-homoserine + H2O <=> 2-Oxobutanoate + Succinate + Ammonia (R00999, EC 2.5.1.48). Catalysed by cystathionine gamma-synthase: metB.
- O-Succinyl-L-homoserine <=> L-Homocysteine. O-Succinyl-L-homoserine + Hydrogen sulfide <=> L-Homocysteine + Succinate (R01288, EC 2.5.1.48). Catalysed by cystathionine gamma-synthase: metB.
- Formylanthranilate <=> Anthranilate. Formylanthranilate + H2O <=> Formate + Anthranilate (R00988, EC 3.5.1.9). Catalysed by arylformamidase: kynB, PMCN06_2218.
- 3-Hydroxyanthranilate <=> Cinnavalininate. 2 3-Hydroxyanthranilate + 4 Oxygen <=> Cinnavalininate + 2 Superoxide + 2 Hydrogen peroxide + 2 H+ (R02670, EC 1.11.1.6). Catalysed by catalase: katE (PMCN06_1278).
- Nicotinate D-ribonucleotide <=> Deamino-NAD+. Deamino-NAD+ + H2O <=> AMP + Nicotinate D-ribonucleotide (R03004, EC 3.6.1.22, 3.6.1.9). Catalysed by NAD+ diphosphatase: nudC (PMCN06_2036); nucleoside triphosphate diphosphatase: mazG.
- Nicotinate D-ribonucleotide <=> Nicotinate D-ribonucleoside. Nicotinate D-ribonucleotide + H2O <=> Nicotinate D-ribonucleoside + Orthophosphate (R03346, EC 3.1.3.5). Catalysed by 5'/3'-nucleotidase: surE; 5'-nucleotidase / UDP-sugar diphosphatase: ushA.
- Nicotinate D-ribonucleoside <=> Nicotinate. Nicotinate D-ribonucleoside + Orthophosphate <=> Nicotinate + alpha-D-Ribose 1-phosphate + H+ (R02295, EC 2.4.2.1). Catalysed by purine-nucleoside phosphorylase: deoD.
- NAD+ <=> NADP+. ATP + NAD+ <=> ADP + NADP+ (R00104, EC 2.7.1.23). Catalysed by NAD+ kinase: ppnK (PMCN06_0353).
- NAD+ <=> Nicotinamide. NAD+ + Histone N6-acetyl-L-lysine + H2O <=> Nicotinamide + Histone-L-lysine + O-Acetyl-ADP-ribose + H+ (R10633, EC 2.3.1.286). Catalysed by NAD-dependent protein deacetylase/lipoamidase: PMCN06_0237.
- NAD+ <=> Nicotinamide. NAD+ + Protein N6-acetyl-L-lysine + H2O <=> Nicotinamide + Protein lysine + O-Acetyl-ADP-ribose + H+ (R10634, EC 2.3.1.286). Catalysed by NAD-dependent protein deacetylase/lipoamidase: PMCN06_0237.
- NAD+ <=> NADP+. NADPH + NAD+ + H+ <=> NADP+ + NADH + H+ (R13176, EC 7.1.1.1). Catalysed by proton-translocating NAD(P)+ transhydrogenase subunit alpha: pntA (PMCN06_0817); proton-translocating NAD(P)+ transhydrogenase subunit beta: pntB (PMCN06_0816).
- dGDP <=> dGTP. dGTP + Pyruvate <=> dGDP + Phosphoenolpyruvate (R01858, EC 2.7.1.40). Catalysed by pyruvate kinase: pykA.
- dGDP <=> dGMP. ATP + dGMP <=> ADP + dGDP (R02090, EC 2.7.4.8). Catalysed by guanylate kinase: gmk.
- dCDP <=> dCMP. ATP + dCMP <=> ADP + dCDP (R01665, EC 2.7.4.25). Catalysed by CMP/dCMP kinase: cmkA.
- L-Alanine <=> D-Alanine (R00401, EC 5.1.1.1). Catalysed by alanine racemase: alr (PMCN06_0432).
- Formate <=> CO2. Formate + NAD+ <=> H+ + CO2 + NADH (R00519, EC 1.17.1.9). Catalysed by formate dehydrogenase major subunit: fdxG (PMCN06_0427), fdxG (PMCN06_0428); formate dehydrogenase iron-sulfur subunit: fdxH (PMCN06_0426); formate dehydrogenase subunit gamma: fdxI (PMCN06_0425).
- L-Arginine <=> D-Arginine (R00567, EC 5.1.1.10). Catalysed by amino-acid racemase: racX.
- Indole <=> L-Tryptophan. L-Tryptophan + H2O <=> Indole + Pyruvate + Ammonia (R00673, EC 4.1.99.1). Catalysed by tryptophanase: tnaA (PMCN06_1678).
- Indole <=> L-Tryptophan. L-Serine + Indole <=> L-Tryptophan + H2O (R00674, EC 4.2.1.20). Catalysed by tryptophan synthase alpha chain: trpA; tryptophan synthase beta chain: trpB.
- Pyridoxamine phosphate <=> Pyridoxamine. ATP + Pyridoxamine <=> ADP + Pyridoxamine phosphate (R02493, EC 2.7.1.35). Catalysed by pyridoxine kinase: pdxY.
- D-Gluconic acid <=> D-Glucono-1,5-lactone. D-Glucono-1,5-lactone + H2O <=> D-Gluconic acid (R01519, EC 3.1.1.17). Catalysed by gluconolactonase: gnl.
- D-Gluconic acid <=> 6-Phospho-D-gluconate. ATP + D-Gluconic acid <=> ADP + 6-Phospho-D-gluconate (R01737, EC 2.7.1.12). Catalysed by gluconokinase: gntK (PMCN06_0862).
- O-Phospho-L-serine <=> L-Cysteine. O-Phospho-L-serine + Hydrogen sulfide <=> L-Cysteine + Orthophosphate (R07274, EC 2.5.1.47). Catalysed by cysteine synthase: cysK.
- Thiamine <=> 5-(2-Hydroxyethyl)-4-methylthiazole + 4-Amino-5-hydroxymethyl-2-methylpyrimidine. Thiamine + H2O <=> 4-Amino-5-hydroxymethyl-2-methylpyrimidine + 5-(2-Hydroxyethyl)-4-methylthiazole + H+ (R02133, EC 3.5.99.2). Catalysed by thiaminase (transcriptional activator TenA): tenA (PMCN06_1929).
- 4-Amino-5-aminomethyl-2-methylpyrimidine <=> 4-Amino-5-hydroxymethyl-2-methylpyrimidine. 4-Amino-5-aminomethyl-2-methylpyrimidine + H2O <=> 4-Amino-5-hydroxymethyl-2-methylpyrimidine + Ammonia (R09993, EC 3.5.99.2). Catalysed by thiaminase (transcriptional activator TenA): tenA.
- Thymidine <=> dTMP. ATP + Thymidine <=> ADP + dTMP (R01567, EC 2.7.1.21). Catalysed by thymidine kinase: tdk (PMCN06_2227).
- dTTP <=> dTMP. dTTP + H2O <=> dTMP + Diphosphate (R11323, EC 3.6.1.9, 3.6.1.-). Catalysed by nucleoside triphosphate diphosphatase: mazG; nucleoside triphosphate pyrophosphatase: maf.
- dTMP <=> Thymine. dTMP + H2O <=> Thymine + 2-Deoxy-D-ribose 1-phosphate (R12956, EC 3.2.2.10). Catalysed by pyrimidine/purine-5'-nucleotide nucleosidase: ygdH.
- Thymidine <=> dTMP. dTMP + H2O <=> Thymidine + Orthophosphate (R01569, EC 3.1.3.5, 3.1.3.89, 3.1.3.-). Catalysed by 5'/3'-nucleotidase: surE; 5'-nucleotidase: PMCN06_1384; 5'-deoxynucleotidase: yfbR; pyrimidine 5'-nucleotidase: yjjG; 5'-nucleotidase / UDP-sugar diphosphatase: ushA.
- 7,8-Diaminononanoate <=> 8-Amino-7-(carboxyamino)nonanoate. 7,8-Diaminononanoate + CO2 <=> 8-Amino-7-(carboxyamino)nonanoate (R12933, EC 6.3.3.3). Catalysed by dethiobiotin synthetase: bioD1, bioD2.
- Biotin <=> Biotinyl-5'-AMP. ATP + Biotin <=> Diphosphate + Biotinyl-5'-AMP (R01074, EC 6.3.4.15). Catalysed by BirA family transcriptional regulator, biotin operon repressor / biotin---[acetyl-CoA-carboxylase] ligase: birA (PMCN06_0996).
- Biotinyl-5'-AMP <=> Holo-[carboxylase]. Biotinyl-5'-AMP + Apo-[carboxylase] <=> AMP + Holo-[carboxylase] (R05145, EC 6.3.4.15). Catalysed by BirA family transcriptional regulator, biotin operon repressor / biotin---[acetyl-CoA-carboxylase] ligase: birA.
- HCO3- <=> CO2. HCO3- + H+ <=> CO2 + H2O (R10092, EC 4.2.1.1). Catalysed by carbonic anhydrase: cynT (PMCN06_0605); carbonic anhydrase: cah (PMCN06_1466).
- Maltose <=> D-Glucose. Amylose + n D-Glucose <=> n Maltose (R05196, EC 2.4.1.25). Catalysed by 4-alpha-glucanotransferase: malQ.
- Tetrahydrobiopterin <=> 7,8-Dihydrobiopterin. Tetrahydrobiopterin + NADP+ <=> 7,8-Dihydrobiopterin + NADPH + H+ (R11765, EC 1.5.1.3). Catalysed by dihydrofolate reductase: folA.
- N-Acetylneuraminate <=> N-Acetyl-D-mannosamine. N-Acetylneuraminate <=> N-Acetyl-D-mannosamine + Pyruvate (R01811, EC 4.1.3.3). Catalysed by N-acetylneuraminate lyase: nanA (PMCN06_2142).
- Galactosylceramide <=> GM4. Galactosylceramide + N-Acetylneuraminate <=> GM4 + H2O (R04018, EC 3.2.1.18). Catalysed by sialidase-1: nanB (PMCN06_0230), nanH (PMCN06_0722).
- Reduced FMN <=> Prenylated FMNH2. Dimethylallyl phosphate + Reduced FMN <=> Prenylated FMNH2 + Orthophosphate (R11225, EC 2.5.1.129). Catalysed by flavin prenyltransferase: ubiX.
- 2-Hydroxyhepta-2,4-dienedioate <=> 2,4-Dihydroxyhept-2-enedioate. 2-Hydroxyhepta-2,4-dienedioate + H2O <=> 2,4-Dihydroxyhept-2-enedioate (R06897, EC 4.2.1.-). Catalysed by 2-oxo-hept-3-ene-1,7-dioate hydratase: hpcG (PMCN06_1801).

This pathway is Metabolic pathways - Pasteurella multocida subsp. multocida HN06.
KEGG pathway pmv01100
